204.182 (emmamglass/ProbioticsAndWomensHealth): Pantothenate and CoA biosynthesis
Organism: Campylobacter showae
13 reactions and 11 genes.
The model file names no subsystems; reactions are grouped by the subsystem or pathway that their identifiers have in BiGG, VMH, KEGG or MetaCyc, so a group may be only a fragment of its pathway.
The model names genes by KEGG entries, such as crx:CRECT_0443. These are probably homologs, not this organism's own genes.

1. ATP:pantothenate 4'-phosphotransferase, EC 2.7.1.33, 2.7.1.34
   Pantetheine + ATP ⇌ Phosphopantetheine + ADP + H+  (cytosol)
   Genes: crx:CRECT_0443

2. Pantetheine-Phosphate Adenylyltransferase, EC 2.7.7.3
   ATP + Phosphopantetheine → Dephospho-CoA + PPi  (cytosol)
   Genes: crx:CRECT_1129

3. Dephospho-Coa Kinase, EC 2.7.1.24
   ATP + Dephospho-CoA → ADP + CoA + H+  (cytosol)
   Genes: cgra:CGRAC_0161

4. ATP:pantothenate 4'-phosphotransferase, EC 2.7.1.33
   PAN + ATP ⇌ 4-phosphopantothenate + ADP + H+  (cytosol)
   Genes: crx:CRECT_0443

5. (R)-4'-Phosphopantothenate:L-Cysteine Ligase, EC 6.3.2.5
   4-phosphopantothenate + CTP + L-Cysteine → PPi + CMP + 2 H+ + (R)-4'-Phosphopantothenoyl-L-cysteine  (cytosol)
   Genes: crx:CRECT_0837

6. ATP:pantothenate 4'-phosphotransferase, EC 2.7.1.33
   N-Pantothenoylcysteine + ATP ⇌ (R)-4'-Phosphopantothenoyl-L-cysteine + ADP + H+  (cytosol)
   Genes: crx:CRECT_0443

7. N-[(R)-4'-Phosphopantothenoyl]-L-cysteine carboxy-lyase, EC 4.1.1.36
   (R)-4'-Phosphopantothenoyl-L-cysteine + H+ → CO2 + Phosphopantetheine  (cytosol)
   Genes: crx:CRECT_0837

8. CoA:apo-[acyl-carrier-protein] pantetheinephosphotransferase, EC 2.7.8.-, 2.7.8.7
   apo-ACP + CoA ⇌ Adenosine 3-5-bisphosphate + ACP  (cytosol)
   Genes: crx:CRECT_0848

9. Acetolactate Synthase, EC 2.2.1.6
   2 Pyruvate + H+ → CO2 + ALCTT  (cytosol)
   Genes: crx:CRECT_1155 or crx:CRECT_1154

10. 2,3-Dihydroxy-3-Methylbutanoate:Nadp+ Oxidoreductase (Isomerizing), EC 1.1.1.86
   ALCTT + NADPH + H+ ⇌ NADP + 2,3-Dihydroxy-isovalerate  (cytosol)
   Genes: crx:CRECT_0905

11. 2,3-Dihydroxy-3-methylbutanoate hydro-lyase, EC 4.2.1.9
   2,3-Dihydroxy-isovalerate → H2O + 3-Methyl-2-oxobutanoate  (cytosol)
   Genes: cgra:CGRAC_2120

12. 3-CH3-2-OXOBUTANOATE-OH-CH3-XFER-RXN, EC 2.1.2.11
   5-10-Methylenetetrahydrofolate + H2O + 3-Methyl-2-oxobutanoate ⇌ 2-Dehydropantoate + Tetrahydrofolate  (cytosol)
   Genes: crx:CRECT_0621

13. (R)-Pantoate:NADP+ 2-oxidoreductase, EC 1.1.1.169
   NADP + Pantoate ⇌ NADPH + H+ + 2-Dehydropantoate  (cytosol)
   Genes: sdz:Asd1617_00381

Genes: crx:CRECT_0443, cgra:CGRAC_2120, crx:CRECT_1129, crx:CRECT_0905, cgra:CGRAC_0161, crx:CRECT_0848, crx:CRECT_1155, crx:CRECT_1154, crx:CRECT_0621, crx:CRECT_0837, sdz:Asd1617_00381